One subsystem of Gut microbiome atlas model msp_0455, a genome-scale metabolic model of Candidatus Gastranaerophilales sp1 (metagenomic species pangenome msp_0455): 6 reactions.
The model file names no subsystems; reactions are grouped by the subsystem or pathway that their identifiers have in BiGG, VMH, KEGG or MetaCyc, so a group may be only a fragment of its pathway.

reaction | equation | compartment | EC | gene rule | PMID
ATP:D-glucose 6-phosphotransferase | ATP + D-Glucose -> ADP + D-glucose-6-phosphate | cytosol | 2.7.1.1, 2.7.1.2 | - | -
myo-Inositol:NAD+ 2-oxidoreductase | NADH + H+ + 2-Inosose -> NAD + L-Inositol | cytosol | 1.1.1.18 | - | -
dTTP:alpha-D-glucose-1-phosphate thymidylyltransferase | Glucose-1-phosphate + TTP <-> PPi + dTDPglucose | cytosol | 2.7.7.24, 2.7.7.33 | - | -
dTDPglucose 4,6-hydro-lyase | dTDPglucose -> H2O + dTDP-4-oxo-6-deoxy-D-glucose | cytosol | 4.2.1.46 | - | -
dTDP-4-dehydro-6-deoxy-D-glucose 3,5-epimerase | dTDP-4-oxo-6-deoxy-D-glucose <-> dTDP-4-oxo-L-rhamnose | cytosol | 5.1.3.13 | - | -
dTDP-6-deoxy-L-mannose:NADP+ 4-oxidoreductase | NADPH + H+ + dTDP-4-oxo-L-rhamnose -> NADP + dTDP-rhamnose | cytosol | 1.1.1.133 | - | -

Subsystem: Streptomycin biosynthesis